Biosynthesis of cofactors - Burkholderia pseudomallei MSHR511 (part 1 of 2)
KEGG pathway bpsm01240
Organism: Burkholderia pseudomallei MSHR511 (Prokaryotes > Bacteria > Betaproteobacteria > Burkholderia)
The steps and any description are KEGG's general ones. This genome's genes are matched to them by orthology.
Class: Pathway map

[Heme biosynthesis, plants and bacteria, glutamate => heme (module M00121, complete in this genome)]
1) L-Glutamate => L-Glutamyl-tRNA(Glu). tRNA(Glu) + L-Glutamate + ATP <=> L-Glutamyl-tRNA(Glu) + Diphosphate + AMP (R05578, EC 6.1.1.17). Catalysed by glutamyl-tRNA synthetase: gltX (BBQ_1134).
2) L-Glutamyl-tRNA(Glu) => (S)-4-Amino-5-oxopentanoate. L-Glutamyl-tRNA(Glu) + NADPH + H+ <=> (S)-4-Amino-5-oxopentanoate + tRNA(Glu) + NADP+ (R04109, EC 1.2.1.70). Catalysed by glutamyl-tRNA reductase: hemA (BBQ_220).
3) (S)-4-Amino-5-oxopentanoate => 5-Aminolevulinate. 5-Aminolevulinate <=> (S)-4-Amino-5-oxopentanoate (R02272, EC 5.4.3.8). Catalysed by glutamate-1-semialdehyde 2,1-aminomutase: BBQ_3940, hemL (BBQ_691).
4) 5-Aminolevulinate => Porphobilinogen. 2 5-Aminolevulinate <=> Porphobilinogen + 2 H2O (R00036, EC 4.2.1.24). Catalysed by porphobilinogen synthase: BBQ_110.
5) Porphobilinogen => Hydroxymethylbilane. 4 Porphobilinogen + H2O <=> Hydroxymethylbilane + 4 Ammonia (R00084, EC 2.5.1.61). Catalysed by hydroxymethylbilane synthase: hemC (BBQ_2432).
6) Hydroxymethylbilane => Uroporphyrinogen III. Hydroxymethylbilane <=> Uroporphyrinogen III + H2O (R03165, EC 4.2.1.75). Catalysed by uroporphyrinogen III methyltransferase / synthase: BBQ_2431.
7) Uroporphyrinogen III => Coproporphyrinogen III. Uroporphyrinogen III <=> Coproporphyrinogen III + 4 CO2 (R03197, EC 4.1.1.37). Catalysed by uroporphyrinogen decarboxylase: hemE (BBQ_3446).
8) Coproporphyrinogen III => Protoporphyrinogen IX. Coproporphyrinogen III + Oxygen <=> Protoporphyrinogen IX + 2 CO2 + 2 H2O (R03220, EC 1.3.3.3). Catalysed by coproporphyrinogen III oxidase: BBQ_2299. Alternatively: Coproporphyrinogen III + 2 S-Adenosyl-L-methionine <=> Protoporphyrinogen IX + 2 CO2 + 2 L-Methionine + 2 5'-Deoxyadenosine (R06895, EC 1.3.98.3). Catalysed by oxygen-independent coproporphyrinogen III oxidase: hemN (BBQ_667), hemN (BBQ_946).
9) Protoporphyrinogen IX => Protoporphyrin. Protoporphyrinogen IX + 3 Oxygen <=> Protoporphyrin + 3 Hydrogen peroxide (R03222, EC 1.3.3.4). Catalysed by protoporphyrinogen/coproporphyrinogen III oxidase: BBQ_4882. Alternatively: Protoporphyrinogen IX + 3 Acceptor <=> Protoporphyrin + 3 Reduced acceptor (R12605, EC 1.3.99.-). Catalysed by protoporphyrinogen IX oxidase: BBQ_371.
10) Protoporphyrin => Heme. Protoporphyrin + Fe2+ <=> Heme + 2 H+ (R00310, EC 4.98.1.1). Catalysed by protoporphyrin/coproporphyrin ferrochelatase: hemH (BBQ_479).

[Cobalamin biosynthesis, cobyrinate a,c-diamide => cobalamin (module M00122, complete in this genome)]
1) Cob(II)yrinate a,c diamide => Adenosyl cobyrinate a,c diamide. 2 ATP + 2 Cob(II)yrinate a,c diamide + [Reduced NADPH---hemoprotein reductase] <=> 2 Triphosphate + 2 Adenosyl cobyrinate a,c diamide + [Oxidized NADPH---hemoprotein reductase] (R12184, EC 2.5.1.17). Catalysed by cob(I)alamin adenosyltransferase: BBQ_469; cob(I)alamin adenosyltransferase: cobO (BBQ_1633).
2) Adenosyl cobyrinate a,c diamide => Adenosyl cobyrinate hexaamide. Adenosyl cobyrinate a,c diamide + 4 L-Glutamine + 4 ATP + 4 H2O <=> Adenosyl cobyrinate hexaamide + 4 L-Glutamate + 4 Orthophosphate + 4 ADP (R05225, EC 6.3.5.10). Catalysed by adenosylcobyric acid synthase: cobQ (BBQ_2459).
3) Adenosyl cobyrinate hexaamide => Adenosyl cobinamide. ATP + Adenosyl cobyrinate hexaamide + (R)-1-Aminopropan-2-ol <=> ADP + Orthophosphate + Adenosyl cobinamide (R07302, EC 6.3.1.10). Catalysed by cobalamin biosynthesis protein CobC: BBQ_2462; adenosylcobinamide-phosphate synthase: cobD (BBQ_2461), BBQ_817.
4) Adenosyl cobinamide => Adenosyl cobinamide phosphate. Adenosyl cobinamide + ATP <=> Adenosyl cobinamide phosphate + ADP (R05221, EC 2.7.1.156). Catalysed by adenosylcobinamide kinase / adenosylcobinamide-phosphate guanylyltransferase: BBQ_2460. Alternatively: Adenosyl cobinamide + GTP <=> Adenosyl cobinamide phosphate + GDP (R06558, EC 2.7.1.156). Catalysed by adenosylcobinamide kinase / adenosylcobinamide-phosphate guanylyltransferase: BBQ_2460.
- Alternative to steps 3-4: Adenosyl cobyrinate hexaamide => Adenosyl cobinamide phosphate. Adenosyl cobyrinate hexaamide + D-1-Aminopropan-2-ol O-phosphate + ATP <=> Adenosyl cobinamide phosphate + ADP + Orthophosphate (R06529, EC 6.3.1.10). Catalysed by cobalamin biosynthesis protein CobC: BBQ_2462; adenosylcobinamide-phosphate synthase: cobD, BBQ_817.
5) Adenosyl cobinamide phosphate => Adenosine-GDP-cobinamide. Adenosyl cobinamide phosphate + GTP <=> Adenosine-GDP-cobinamide + Diphosphate (R05222, EC 2.7.7.62). Catalysed by adenosylcobinamide kinase / adenosylcobinamide-phosphate guanylyltransferase: BBQ_2460.
6) New starting compound: Dimethylbenzimidazole => N1-(5-Phospho-alpha-D-ribosyl)-5,6-dimethylbenzimidazole. Nicotinate D-ribonucleotide + Dimethylbenzimidazole <=> Nicotinate + N1-(5-Phospho-alpha-D-ribosyl)-5,6-dimethylbenzimidazole + H+ (R04148, EC 2.4.2.21). Catalysed by nicotinate-nucleotide--dimethylbenzimidazole phosphoribosyltransferase: cobT (BBQ_2467).
7) N1-(5-Phospho-alpha-D-ribosyl)-5,6-dimethylbenzimidazole => alpha-Ribazole. N1-(5-Phospho-alpha-D-ribosyl)-5,6-dimethylbenzimidazole + H2O <=> alpha-Ribazole + Orthophosphate (R04594, EC 3.1.3.73). Catalysed by alpha-ribazole phosphatase: cobC (BBQ_2465).
8) Adenosine-GDP-cobinamide + alpha-Ribazole => Cobamide coenzyme. Cobamide coenzyme + GMP <=> Adenosine-GDP-cobinamide + alpha-Ribazole (R05223, EC 2.7.8.26). Catalysed by adenosylcobinamide-GDP ribazoletransferase: BBQ_2466.

[Ubiquinone biosynthesis, prokaryotes, chorismate (+ polyprenyl-PP) => ubiquinol (module M00117, complete in this genome)]
1) Chorismate <=> 4-Hydroxybenzoate. 4-Hydroxybenzoate + Pyruvate <=> Chorismate (R01302, EC 4.1.3.40). Catalysed by chorismate lyase: BBQ_2356, BBQ_4003.
2) 4-Hydroxybenzoate + all-trans-Polyprenyl diphosphate => 4-Hydroxy-3-polyprenylbenzoate. all-trans-Polyprenyl diphosphate + 4-Hydroxybenzoate <=> 4-Hydroxy-3-polyprenylbenzoate + Diphosphate (R05000, EC 2.5.1.39). Catalysed by 4-hydroxybenzoate polyprenyltransferase: ubiA (BBQ_449).
3) 4-Hydroxy-3-polyprenylbenzoate => 2-Polyprenylphenol. 2-Polyprenylphenol + CO2 <=> 4-Hydroxy-3-polyprenylbenzoate (R04985, EC 4.1.1.98). Catalysed by 4-hydroxy-3-polyprenylbenzoate decarboxylase: ubiD (BBQ_683); flavin prenyltransferase: BBQ_216.
4) 2-Polyprenylphenol => 2-Polyprenyl-6-hydroxyphenol. 2-Polyprenylphenol + NADPH + H+ + Oxygen <=> 2-Polyprenyl-6-hydroxyphenol + NADP+ + H2O (R08768, EC 1.14.13.240). Catalysed by 2-polyprenylphenol 6-hydroxylase: BBQ_236.
5) 2-Polyprenyl-6-hydroxyphenol => 2-Polyprenyl-6-methoxyphenol. 2-Polyprenyl-6-hydroxyphenol + S-Adenosyl-L-methionine <=> 2-Polyprenyl-6-methoxyphenol + S-Adenosyl-L-homocysteine (R08769, EC 2.1.1.222). Catalysed by 2-polyprenyl-6-hydroxyphenyl methylase / 3-demethylubiquinone-9 3-methyltransferase: ubiG (BBQ_780).
6) 2-Polyprenyl-6-methoxyphenol => 2-Methoxy-6-all-trans-polyprenyl-1,4-benzoquinol. 2-Polyprenyl-6-methoxyphenol + Oxygen <=> 2-Methoxy-6-all-trans-polyprenyl-1,4-benzoquinol + H2O (R12658, EC 1.14.13.-). Catalysed by 2-octaprenyl-6-methoxyphenol hydroxylase: BBQ_415.
7) 2-Methoxy-6-all-trans-polyprenyl-1,4-benzoquinol => 5-Methoxy-2-methyl-3-(all-trans-polyprenyl)benzene-1,4-diol. S-Adenosyl-L-methionine + 2-Methoxy-6-all-trans-polyprenyl-1,4-benzoquinol <=> S-Adenosyl-L-homocysteine + 5-Methoxy-2-methyl-3-(all-trans-polyprenyl)benzene-1,4-diol (R09737, EC 2.1.1.201). Catalysed by demethylmenaquinone methyltransferase / 2-methoxy-6-polyprenyl-1,4-benzoquinol methylase: BBQ_2790.
8) 5-Methoxy-2-methyl-3-(all-trans-polyprenyl)benzene-1,4-diol => 3-Demethylubiquinol. 5-Methoxy-2-methyl-3-(all-trans-polyprenyl)benzene-1,4-diol + Reduced acceptor + Oxygen <=> 3-Demethylubiquinol + Acceptor + H2O (R12067, EC 1.14.99.60). Catalysed by 3-demethoxyubiquinol 3-hydroxylase: BBQ_266.
9) 3-Demethylubiquinol => Ubiquinol. S-Adenosyl-L-methionine + 3-Demethylubiquinol <=> S-Adenosyl-L-homocysteine + Ubiquinol (R12657, EC 2.1.1.64). Catalysed by 2-polyprenyl-6-hydroxyphenyl methylase / 3-demethylubiquinone-9 3-methyltransferase: ubiG.

[Tetrahydrofolate biosynthesis, GTP => THF (module M00126, complete in this genome)]
1) GTP => Formamidopyrimidine nucleoside triphosphate. GTP + H2O <=> Formamidopyrimidine nucleoside triphosphate (R00428, EC 3.5.4.16). Catalysed by GTP cyclohydrolase IA: folE (BBQ_3704), BBQ_4631, BBQ_4917; GTP cyclohydrolase IB: folE2 (BBQ_4375).
2) Formamidopyrimidine nucleoside triphosphate => 2,5-Diaminopyrimidine nucleoside triphosphate. Formamidopyrimidine nucleoside triphosphate + H2O <=> 2,5-Diaminopyrimidine nucleoside triphosphate + Formate (R05046, EC 3.5.4.16). Catalysed by GTP cyclohydrolase IA: folE, BBQ_4631, BBQ_4917; GTP cyclohydrolase IB: folE2.
3) 2,5-Diaminopyrimidine nucleoside triphosphate <=> 2,5-Diamino-6-(5'-triphosphoryl-3',4'-trihydroxy-2'-oxopentyl)-amino-4-oxopyrimidine (R05048, EC 3.5.4.16). Catalysed by GTP cyclohydrolase IA: folE, BBQ_4631, BBQ_4917; GTP cyclohydrolase IB: folE2.
4) 2,5-Diamino-6-(5'-triphosphoryl-3',4'-trihydroxy-2'-oxopentyl)-amino-4-oxopyrimidine => 7,8-Dihydroneopterin 3'-triphosphate. 7,8-Dihydroneopterin 3'-triphosphate + H2O <=> 2,5-Diamino-6-(5'-triphosphoryl-3',4'-trihydroxy-2'-oxopentyl)-amino-4-oxopyrimidine (R04639, EC 3.5.4.16). Catalysed by GTP cyclohydrolase IA: folE, BBQ_4631, BBQ_4917; GTP cyclohydrolase IB: folE2.
5) 7,8-Dihydroneopterin 3'-triphosphate => Dihydroneopterin phosphate. 7,8-Dihydroneopterin 3'-triphosphate + H2O <=> Dihydroneopterin phosphate + Diphosphate (R04638, EC 3.6.1.67). Catalysed by dihydroneopterin triphosphate diphosphatase: BBQ_2782.
6) Dihydroneopterin phosphate => 7,8-Dihydroneopterin. Reaction R04621. No gene is listed for this step.
- Alternative to steps 5-6: 7,8-Dihydroneopterin 3'-triphosphate => 7,8-Dihydroneopterin. 7,8-Dihydroneopterin 3'-triphosphate + 3 H2O <=> 7,8-Dihydroneopterin + 3 Orthophosphate (R04620, EC 3.1.3.1). Catalysed by alkaline phosphatase: BBQ_3048, BBQ_3049.
7) 7,8-Dihydroneopterin => 6-(Hydroxymethyl)-7,8-dihydropterin. 7,8-Dihydroneopterin <=> Glycolaldehyde + 6-(Hydroxymethyl)-7,8-dihydropterin (R03504, EC 4.1.2.25). Catalysed by 7,8-dihydroneopterin aldolase/epimerase/oxygenase: BBQ_3111, BBQ_4784.
8) 6-(Hydroxymethyl)-7,8-dihydropterin => 6-Hydroxymethyl-7,8-dihydropterin diphosphate. ATP + 6-(Hydroxymethyl)-7,8-dihydropterin <=> AMP + 6-Hydroxymethyl-7,8-dihydropterin diphosphate (R03503, EC 2.7.6.3). Catalysed by 2-amino-4-hydroxy-6-hydroxymethyldihydropteridine diphosphokinase: folK (BBQ_488).
9) From the product of step 7: 6-(Hydroxymethyl)-7,8-dihydropterin => Dihydropteroate. 6-(Hydroxymethyl)-7,8-dihydropterin + 4-Aminobenzoate <=> Dihydropteroate + H2O (R03066, EC 2.5.1.15). Catalysed by dihydropteroate synthase: folP (BBQ_2085).
10) From the product of step 8: 6-Hydroxymethyl-7,8-dihydropterin diphosphate => Dihydropteroate. 6-Hydroxymethyl-7,8-dihydropterin diphosphate + 4-Aminobenzoate <=> Diphosphate + Dihydropteroate (R03067, EC 2.5.1.15). Catalysed by dihydropteroate synthase: folP.
11) Dihydropteroate => Dihydrofolate. ATP + Dihydropteroate + L-Glutamate <=> ADP + Orthophosphate + Dihydrofolate (R02237, EC 6.3.2.12, 6.3.2.17). Catalysed by dihydrofolate synthase / folylpolyglutamate synthase: folC (BBQ_4447).
12) Dihydrofolate <=> Tetrahydrofolate. Tetrahydrofolate + NAD+ <=> Dihydrofolate + NADH + H+ (R00936, EC 1.5.1.3). Catalysed by dihydrofolate reductase: BBQ_825. Alternatively: Tetrahydrofolate + NADP+ <=> Dihydrofolate + NADPH + H+ (R00939, EC 1.5.1.3). Catalysed by dihydrofolate reductase: BBQ_825.

[NAD biosynthesis, aspartate => quinolinate => NAD (module M00115, complete in this genome)]
1) L-Aspartate => Iminoaspartate. L-Aspartate + Oxygen <=> Iminoaspartate + Hydrogen peroxide (R00481, EC 1.4.3.16). Catalysed by L-aspartate oxidase: nadB (BBQ_2531). Alternatively: L-Aspartate + NAD+ <=> Iminoaspartate + NADH + H+ (R07410, EC 1.4.1.21). Catalysed by aspartate dehydrogenase: BBQ_5234. Alternatively: L-Aspartate + NADP+ <=> Iminoaspartate + NADPH + H+ (R07407, EC 1.4.1.21). Catalysed by aspartate dehydrogenase: BBQ_5234.
2) Iminoaspartate => Quinolinate. Quinolinate + 2 H2O + Orthophosphate <=> Iminoaspartate + Glycerone phosphate (R04292, EC 2.5.1.72). Catalysed by quinolinate synthase: nadA (BBQ_2533).
3) Quinolinate => Nicotinate D-ribonucleotide. Nicotinate D-ribonucleotide + Diphosphate + CO2 <=> Quinolinate + 5-Phospho-alpha-D-ribose 1-diphosphate (R03348, EC 2.4.2.19). Catalysed by nicotinate-nucleotide pyrophosphorylase (carboxylating): nadC (BBQ_2532).
4) Nicotinate D-ribonucleotide => Deamino-NAD+. ATP + Nicotinate D-ribonucleotide <=> Diphosphate + Deamino-NAD+ (R03005, EC 2.7.7.18). Catalysed by nicotinate-nucleotide adenylyltransferase: BBQ_2300.
5) Deamino-NAD+ => NAD+. ATP + Deamino-NAD+ + Ammonia <=> AMP + Diphosphate + NAD+ (R00189, EC 6.3.1.5). Catalysed by NAD+ synthase: nadE (BBQ_4665). Alternatively: ATP + Deamino-NAD+ + L-Glutamine + H2O <=> AMP + Diphosphate + NAD+ + L-Glutamate (R00257, EC 6.3.5.1). Catalysed by NAD+ synthase (glutamine-hydrolysing): nadE (BBQ_2422).

[Ubiquinone biosynthesis, O2-independent, prokaryotes, chorismate (+ polyprenyl-PP) => ubiquinol (module M00989, complete in this genome)]
1) Chorismate <=> 4-Hydroxybenzoate. Reaction R01302 (BBQ_2356, BBQ_4003), as in step 1 of module M00117.
2) 4-Hydroxybenzoate + all-trans-Polyprenyl diphosphate => 4-Hydroxy-3-polyprenylbenzoate. Reaction R05000 (ubiA), as in step 2 of module M00117.
3) 4-Hydroxy-3-polyprenylbenzoate => 2-Polyprenylphenol. Reaction R04985 (ubiD, BBQ_216), as in step 3 of module M00117.
4) 2-Polyprenylphenol => 2-Polyprenyl-6-hydroxyphenol. 2-Polyprenylphenol + Prephenate + Acceptor <=> 2-Polyprenyl-6-hydroxyphenol + Phenylpyruvate + CO2 + Reduced acceptor (R13439, EC 1.97.1.15). Catalysed by 2-(all-trans-polyprenyl)phenol 6-hydroxylase (prephenate) UbiU: BBQ_950; 2-(all-trans-polyprenyl)phenol 6-hydroxylase (prephenate) UbiV: BBQ_951.
5) 2-Polyprenyl-6-hydroxyphenol => 2-Polyprenyl-6-methoxyphenol. Reaction R08769 (ubiG), as in step 5 of module M00117.
6) 2-Polyprenyl-6-methoxyphenol => 2-Methoxy-6-all-trans-polyprenyl-1,4-benzoquinol. 2-Polyprenyl-6-methoxyphenol + Prephenate + Acceptor <=> 2-Methoxy-6-all-trans-polyprenyl-1,4-benzoquinol + Phenylpyruvate + CO2 + Reduced acceptor (R13440, EC 1.97.1.15). Catalysed by 2-(all-trans-polyprenyl)phenol 6-hydroxylase (prephenate) UbiU: BBQ_950; 2-(all-trans-polyprenyl)phenol 6-hydroxylase (prephenate) UbiV: BBQ_951.
7) 2-Methoxy-6-all-trans-polyprenyl-1,4-benzoquinol => 5-Methoxy-2-methyl-3-(all-trans-polyprenyl)benzene-1,4-diol. Reaction R09737 (BBQ_2790), as in step 7 of module M00117.
8) 5-Methoxy-2-methyl-3-(all-trans-polyprenyl)benzene-1,4-diol => 3-Demethylubiquinol. 5-Methoxy-2-methyl-3-(all-trans-polyprenyl)benzene-1,4-diol + Prephenate + Acceptor <=> 3-Demethylubiquinol + Phenylpyruvate + CO2 + Reduced acceptor (R13441, EC 1.97.1.15). Catalysed by 2-(all-trans-polyprenyl)phenol 6-hydroxylase (prephenate) UbiU: BBQ_950; 2-(all-trans-polyprenyl)phenol 6-hydroxylase (prephenate) UbiV: BBQ_951.
9) 3-Demethylubiquinol => Ubiquinol. Reaction R12657 (ubiG), as in step 9 of module M00117.

[Pyrimidine ribonucleotide biosynthesis, UMP => UDP/UTP,CDP/CTP (module M00052, complete in this genome)]
1) UMP <=> UDP. ATP + UMP <=> ADP + UDP (R00158, EC 2.7.4.22). Catalysed by uridylate kinase: pyrH (BBQ_1179).
2) UDP <=> UTP. ATP + UDP <=> ADP + UTP (R00156, EC 2.7.4.6). Catalysed by nucleoside-diphosphate kinase: BBQ_1380.
3) UTP => CTP. ATP + UTP + Ammonia <=> ADP + Orthophosphate + CTP (R00571, EC 6.3.4.2). Catalysed by CTP synthase: pyrG (BBQ_1041). Alternatively: ATP + UTP + L-Glutamine + H2O <=> ADP + Orthophosphate + CTP + L-Glutamate (R00573, EC 6.3.4.2). Catalysed by CTP synthase: pyrG.
4) CTP <=> CDP. ATP + CDP <=> ADP + CTP (R00570, EC 2.7.4.6). Catalysed by nucleoside-diphosphate kinase: BBQ_1380.

[Pantothenate biosynthesis, valine/L-aspartate => pantothenate (module M00119, complete in this genome)]
1) L-Valine <=> 3-Methyl-2-oxobutanoic acid. L-Valine + 2-Oxoglutarate <=> 3-Methyl-2-oxobutanoic acid + L-Glutamate (R01214, EC 2.6.1.42). Catalysed by branched-chain amino acid aminotransferase: ilvE (BBQ_2656), ilvE (BBQ_4322).
2) 3-Methyl-2-oxobutanoic acid => 2-Dehydropantoate. 5,10-Methylenetetrahydrofolate + 3-Methyl-2-oxobutanoic acid + H2O <=> Tetrahydrofolate + 2-Dehydropantoate (R01226, EC 2.1.2.11). Catalysed by 3-methyl-2-oxobutanoate hydroxymethyltransferase: panB (BBQ_486).
3) 2-Dehydropantoate => (R)-Pantoate. (R)-Pantoate + NADP+ <=> 2-Dehydropantoate + NADPH + H+ (R02472, EC 1.1.1.169). Catalysed by 2-dehydropantoate 2-reductase: BBQ_1262, BBQ_2562, BBQ_2604.
4) New starting compound: L-Aspartate => beta-Alanine. L-Aspartate <=> beta-Alanine + CO2 (R00489, EC 4.1.1.11). Catalysed by aspartate 1-decarboxylase: panD (BBQ_2456).
5) (R)-Pantoate + beta-Alanine => Pantothenate. ATP + (R)-Pantoate + beta-Alanine <=> AMP + Diphosphate + Pantothenate (R02473, EC 6.3.2.1). Catalysed by pantoate--beta-alanine ligase: panC (BBQ_2455).

[Coenzyme A biosynthesis, pantothenate => CoA (module M00120, complete in this genome)]
1) Pantothenate => D-4'-Phosphopantothenate. ATP + Pantothenate <=> ADP + D-4'-Phosphopantothenate (R03018, EC 2.7.1.33). Catalysed by type III pantothenate kinase: coaX (BBQ_3012).
2) D-4'-Phosphopantothenate => (R)-4'-Phosphopantothenoyl-L-cysteine. CTP + D-4'-Phosphopantothenate + L-Cysteine <=> CMP + Diphosphate + (R)-4'-Phosphopantothenoyl-L-cysteine (R04231, EC 6.3.2.5). Catalysed by phosphopantothenoylcysteine decarboxylase / phosphopantothenate---cysteine ligase: coaBC (BBQ_2541).
3) (R)-4'-Phosphopantothenoyl-L-cysteine => Pantetheine 4'-phosphate. (R)-4'-Phosphopantothenoyl-L-cysteine <=> Pantetheine 4'-phosphate + CO2 (R03269, EC 4.1.1.36). Catalysed by phosphopantothenoylcysteine decarboxylase / phosphopantothenate---cysteine ligase: coaBC.
4) Pantetheine 4'-phosphate => Dephospho-CoA. ATP + Pantetheine 4'-phosphate <=> Diphosphate + Dephospho-CoA (R03035, EC 2.7.7.3). Catalysed by pantetheine-phosphate adenylyltransferase: coaD (BBQ_2889).
5) Dephospho-CoA => CoA. ATP + Dephospho-CoA <=> ADP + CoA (R00130, EC 2.7.1.24). Catalysed by dephospho-CoA kinase: coaE (BBQ_292).

[Biotin biosynthesis, pimeloyl-ACP/CoA => biotin (module M00123, complete in this genome)]
1) Pimeloyl-[acyl-carrier protein] => 8-Amino-7-oxononanoate. Pimeloyl-[acyl-carrier protein] + L-Alanine <=> 8-Amino-7-oxononanoate + Acyl-carrier protein + CO2 (R10124, EC 2.3.1.47). Catalysed by 8-amino-7-oxononanoate synthase: bioF (BBQ_3043), BBQ_523.
2) New starting compound: Pimeloyl-CoA => 8-Amino-7-oxononanoate. Pimeloyl-CoA + L-Alanine <=> 8-Amino-7-oxononanoate + CoA + CO2 (R03210, EC 2.3.1.47). Catalysed by 8-amino-7-oxononanoate synthase: bioF, BBQ_523.
3) 8-Amino-7-oxononanoate => 7,8-Diaminononanoate. S-Adenosyl-L-methionine + 8-Amino-7-oxononanoate <=> S-Adenosyl-4-methylthio-2-oxobutanoate + 7,8-Diaminononanoate (R03231, EC 2.6.1.62). Catalysed by adenosylmethionine---8-amino-7-oxononanoate aminotransferase: bioA (BBQ_3042).
4) 7,8-Diaminononanoate => Dethiobiotin. ATP + 7,8-Diaminononanoate + CO2 <=> ADP + Orthophosphate + Dethiobiotin (R03182, EC 6.3.3.3). Catalysed by dethiobiotin synthetase: bioD (BBQ_3044).
5) Dethiobiotin => Biotin. Dethiobiotin + Sulfur donor + 2 S-Adenosyl-L-methionine + 2 e- + 2 H+ <=> Biotin + 2 L-Methionine + 2 5'-Deoxyadenosine (R01078, EC 2.8.1.6). Catalysed by biotin synthase: bioB (BBQ_3045).

[Molybdenum cofactor biosynthesis, GTP => molybdenum cofactor (module M00880, complete in this genome)]
1) GTP => (8S)-3',8-Cyclo-7,8-dihydroguanosine 5'-triphosphate. GTP + S-Adenosyl-L-methionine + Reduced acceptor <=> (8S)-3',8-Cyclo-7,8-dihydroguanosine 5'-triphosphate + 5'-Deoxyadenosine + L-Methionine + Acceptor (R09394, EC 4.1.99.22). Catalysed by GTP 3',8-cyclase: moaA (BBQ_1123), moaA (BBQ_854).
2) (8S)-3',8-Cyclo-7,8-dihydroguanosine 5'-triphosphate => Precursor Z. (8S)-3',8-Cyclo-7,8-dihydroguanosine 5'-triphosphate + H2O <=> Precursor Z + Diphosphate (R11372, EC 4.6.1.17). Catalysed by cyclic pyranopterin monophosphate synthase: moaC (BBQ_2663).
3) Precursor Z => Molybdopterin. Precursor Z + 2 Thiocarboxy-[sulfur-carrier protein] <=> Molybdopterin + 2 Sulfur-carrier protein (R09395, EC 2.8.1.12). Catalysed by molybdopterin synthase catalytic subunit: BBQ_1350.
4) Molybdopterin => Adenylated molybdopterin. ATP + Molybdopterin <=> Diphosphate + Adenylated molybdopterin (R09726, EC 2.7.7.75). Catalysed by molybdopterin adenylyltransferase: BBQ_822.
5) Adenylated molybdopterin => Molybdoenzyme molybdenum cofactor. Adenylated molybdopterin + Molybdate <=> Molybdoenzyme molybdenum cofactor + AMP + H2O (R09735, EC 2.10.1.1). Catalysed by molybdopterin molybdotransferase: BBQ_1348, BBQ_852.

[Adenine ribonucleotide biosynthesis, IMP => ADP,ATP (module M00049, complete in this genome)]
1) IMP => N6-(1,2-Dicarboxyethyl)-AMP. GTP + IMP + L-Aspartate <=> GDP + Orthophosphate + N6-(1,2-Dicarboxyethyl)-AMP (R01135, EC 6.3.4.4). Catalysed by adenylosuccinate synthase: purA (BBQ_1394).
2) N6-(1,2-Dicarboxyethyl)-AMP => AMP. N6-(1,2-Dicarboxyethyl)-AMP <=> Fumarate + AMP (R01083, EC 4.3.2.2). Catalysed by adenylosuccinate lyase: purB (BBQ_377).
3) AMP => ADP. ATP + AMP <=> 2 ADP (R00127, EC 2.7.4.3). Catalysed by adenylate kinase: adk (BBQ_2573).
4) ADP => ATP. ATP + NDP <=> ADP + Nucleoside triphosphate (R00331, EC 2.7.4.6). Catalysed by nucleoside-diphosphate kinase: BBQ_1380.

[Lipoic acid biosynthesis, plants and bacteria, octanoyl-ACP => dihydrolipoyl-E2/H (module M00881, complete in this genome)]
1) Octanoyl-[acp] => [Lipoyl-carrier protein E2]-N6-octanoyl-L-lysine. Octanoyl-[acp] + Lipoyl-carrier protein E2 <=> [Lipoyl-carrier protein E2]-N6-octanoyl-L-lysine + Acyl-carrier protein (R12427, EC 2.3.1.181). Catalysed by lipoyl(octanoyl) transferase: lipB (BBQ_2996).
2) [Lipoyl-carrier protein E2]-N6-octanoyl-L-lysine => Enzyme N6-(dihydrolipoyl)lysine. [Lipoyl-carrier protein E2]-N6-octanoyl-L-lysine + [Fe-S] cluster scaffold protein carrying a [4Fe-4S]2+ cluster + 2 S-Adenosyl-L-methionine + 2 Reduced [2Fe-2S] ferredoxin + 8 H+ <=> Enzyme N6-(dihydrolipoyl)lysine + [Fe-S] cluster scaffold protein + 2 Hydrogen sulfide + 4 Fe2+ + 2 L-Methionine + 2 5'-Deoxyadenosine + 2 Oxidized [2Fe-2S] ferredoxin (R12423, EC 2.8.1.8). Catalysed by lipoyl synthase: lipA (BBQ_2995).
3) From the substrate of step 1: Octanoyl-[acp] => [Glycine cleavage system H]-N6-octanoyl-L-lysine. Octanoyl-[acp] + Glycine cleavage system H <=> [Glycine cleavage system H]-N6-octanoyl-L-lysine + Acyl-carrier protein (R12428, EC 2.3.1.181). Catalysed by lipoyl(octanoyl) transferase: lipB.
4) [Glycine cleavage system H]-N6-octanoyl-L-lysine => Dihydrolipoylprotein. [Glycine cleavage system H]-N6-octanoyl-L-lysine + [Fe-S] cluster scaffold protein carrying a [4Fe-4S]2+ cluster + 2 S-Adenosyl-L-methionine + 2 Reduced [2Fe-2S] ferredoxin + 8 H+ <=> Dihydrolipoylprotein + [Fe-S] cluster scaffold protein + 2 Hydrogen sulfide + 4 Fe2+ + 2 L-Methionine + 2 5'-Deoxyadenosine + 2 Oxidized [2Fe-2S] ferredoxin (R12424, EC 2.8.1.8). Catalysed by lipoyl synthase: lipA.

[Glutathione biosynthesis, glutamate => glutathione (module M00118, complete in this genome)]
1) L-Glutamate => gamma-L-Glutamyl-L-cysteine. ATP + L-Glutamate + L-Cysteine <=> ADP + Orthophosphate + gamma-L-Glutamyl-L-cysteine (R00894, EC 6.3.2.2). Catalysed by glutamate---cysteine ligase: gshA (BBQ_2972), gshA (BBQ_3299).
2) gamma-L-Glutamyl-L-cysteine => Glutathione. ATP + gamma-L-Glutamyl-L-cysteine + Glycine <=> ADP + Orthophosphate + Glutathione (R00497, EC 6.3.2.3). Catalysed by glutathione synthase: gshB (BBQ_2971).

[Cobalamin biosynthesis, anaerobic, uroporphyrinogen III => sirohydrochlorin => cobyrinate a,c-diamide (module M00924, partly present)]
1) Uroporphyrinogen III => Precorrin 2. 2 S-Adenosyl-L-methionine + Uroporphyrinogen III <=> 2 S-Adenosyl-L-homocysteine + Precorrin 2 (R03194, EC 2.1.1.107). Catalysed by uroporphyrin-III C-methyltransferase: cobA (BBQ_2485), cobA (BBQ_4920); uroporphyrinogen III methyltransferase / synthase: BBQ_2431.
2) Precorrin 2 => Sirohydrochlorin. Reaction R03947. No gene is listed for this step.
3) Sirohydrochlorin => Cobalt-sirohydrochlorin. Sirohydrochlorin + Cobalt ion <=> Cobalt-sirohydrochlorin + 2 H+ (R05807, EC 4.99.1.3). Catalysed by sirohydrochlorin cobaltochelatase: BBQ_2484.
4) Cobalt-sirohydrochlorin => Cobalt-factor III. Cobalt-sirohydrochlorin + S-Adenosyl-L-methionine <=> Cobalt-factor III + S-Adenosyl-L-homocysteine (R05808, EC 2.1.1.151). Catalysed by precorrin-2/cobalt-factor-2 C20-methyltransferase: cobI (BBQ_1622).
5) Cobalt-factor III => Cobalt-precorrin 4. S-Adenosyl-L-methionine + Cobalt-factor III + Reduced acceptor <=> S-Adenosyl-L-homocysteine + Cobalt-precorrin 4 + Acceptor (R11580, EC 2.1.1.272). Catalysed by cobalt-precorrin 5A hydrolase / cobalt-factor III methyltransferase / precorrin-3B C17-methyltransferase: cobJ (BBQ_1623).
6) Cobalt-precorrin 4 => Cobalt-precorrin 5A. Cobalt-precorrin 4 + S-Adenosyl-L-methionine <=> Cobalt-precorrin 5A + S-Adenosyl-L-homocysteine (R05810, EC 2.1.1.271). Catalysed by precorrin-4/cobalt-precorrin-4 C11-methyltransferase: cobM (BBQ_1616).
7) Cobalt-precorrin 5A => Cobalt-precorrin 5B. Cobalt-precorrin 5A + H2O <=> Cobalt-precorrin 5B + Acetaldehyde (R07772, EC 3.7.1.12). Catalysed by cobalt-precorrin 5A hydrolase: BBQ_1632; cobalt-precorrin 5A hydrolase / cobalt-factor III methyltransferase / precorrin-3B C17-methyltransferase: cobJ.
8) Cobalt-precorrin 5B => Cobalt-precorrin 6. Cobalt-precorrin 5B + S-Adenosyl-L-methionine <=> Cobalt-precorrin 6 + S-Adenosyl-L-homocysteine (R07773, EC 2.1.1.195). Catalysed by cobalt-precorrin-5B (C1)-methyltransferase: cbiD (BBQ_1618).
9) Cobalt-precorrin 6 => Cobalt-dihydro-precorrin 6. Cobalt-precorrin 6 + NADH + H+ <=> Cobalt-dihydro-precorrin 6 + NAD+ (R05812, EC 1.3.1.106). Catalysed by precorrin-6A/cobalt-precorrin-6A reductase: BBQ_1617.
10) Cobalt-dihydro-precorrin 6 => Cobalt-precorrin 7. Cobalt-dihydro-precorrin 6 + S-Adenosyl-L-methionine <=> Cobalt-precorrin 7 + S-Adenosyl-L-homocysteine + CO2 (R07774, EC 2.1.1.196). Catalysed by precorrin-6B C5,15-methyltransferase / cobalt-precorrin-6B C5,C15-methyltransferase: cbiT (BBQ_1619).
